iAC560modified (desmondlun/MOST): *Pantothenate and CoA biosynthesis
Organism: Leishmania major strain Friedlin
5 reactions and 3 genes.

1. dephospho-CoA kinase, EC 2.7.1.24
   ATP + Dephospho CoA -> ADP + CoA + H  (cytosol)
   Genes: LmjF22.1530

2. pantothenate kinase, EC 2.7.1.33
   ATP + R Pantothenate -> D 4 Phosphopantothenate + ADP + H  (cytosol)
   Genes: LmjF28.0140

3. ATP:pantothenate 4'-phosphotransferase, EC 2.7.1.33
   ATP + N Pantothenoylcysteine -> N R 4 Phosphopantothenoyl L cysteine + ADP + H  (cytosol)
   Genes: LmjF28.0140

4. phosphopantothenoylcysteine decarboxylase, EC 4.1.1.36
   N R 4 Phosphopantothenoyl L cysteine + H -> CO2 + Pantetheine 4 phosphate  (cytosol)
   Genes: LmjF30.1540

5. pantetheine kinase, EC 2.7.1.33
   ATP + Pantetheine -> ADP + H + Pantetheine 4 phosphate  (cytosol)
   Genes: LmjF28.0140

Genes: LmjF22.1530, LmjF28.0140, LmjF30.1540